Oxidative phosphorylation - Erythrobacter sp. 3-20A1M
KEGG pathway eryz00190
Organism: Erythrobacter sp. 3-20A1M (Prokaryotes > Bacteria > Alphaproteobacteria > Erythrobacter)
Genes are placed on KEGG's reference pathway by orthology. The organism may not use every step.
Only part of this genome's gene assignments is listed here.
Class: Metabolism > Energy metabolism

## Reactions
* Succinate + Quinone => Fumarate + Hydroquinone. Quinone + Succinate <=> Hydroquinone + Fumarate (R02164, EC 1.3.5.1). Catalysed by succinate dehydrogenase iron-sulfur subunit: sdhB (F7D01_00370); succinate dehydrogenase cytochrome b subunit: sdhC (F7D01_00635); succinate dehydrogenase membrane anchor subunit: sdhD (F7D01_00630).
* Ubiquinone + NADH + H+ => Ubiquinol + NAD+. Ubiquinone + NADH + H+ + 4 H+ <=> Ubiquinol + NAD+ + 4 H+ (R11945, EC 7.1.1.2). Catalysed by NADH-quinone oxidoreductase subunit A: F7D01_14205; NADH-quinone oxidoreductase subunit B: F7D01_14210; NADH-quinone oxidoreductase subunit C: F7D01_14215; NADH-quinone oxidoreductase subunit D: F7D01_14225; NADH-quinone oxidoreductase subunit E: nuoE (F7D01_14230); NADH-quinone oxidoreductase subunit F: nuoF (F7D01_14235); NADH-quinone oxidoreductase subunit G: F7D01_14240; NADH-quinone oxidoreductase subunit H: nuoH (F7D01_14245); NADH-quinone oxidoreductase subunit I: nuoI (F7D01_14250); NADH-quinone oxidoreductase subunit J: F7D01_14255; NADH-quinone oxidoreductase subunit K: nuoK (F7D01_14260); NADH-quinone oxidoreductase subunit L: nuoL (F7D01_14265); NADH-quinone oxidoreductase subunit M: F7D01_14270; NADH-quinone oxidoreductase subunit N: nuoN (F7D01_14275).

## Other genes on the map
* ccoP (F7D01_11960): cytochrome c oxidase cbb3-type subunit III [K00406]
* petA (F7D01_06990): (GenBank) ubiquinol-cytochrome c reductase iron-sulfur subunit [K00411; EC 7.1.1.8]
* F7D01_08455: cytochrome ubiquinol oxidase subunit I [K00425; EC 7.1.1.7]
* cydB (F7D01_08460): (GenBank) cytochrome d ubiquinol oxidase subunit II [K00426; EC 7.1.1.7]
* F7D01_03690: RNA degradosome polyphosphate kinase [K00937; EC 2.7.4.1]
* F7D01_08905: inorganic diphosphatase [K01507; EC 3.6.1.1]
* F7D01_02075: F0F1 ATP synthase subunit alpha [K02111; EC 7.1.2.2, 7.2.2.1]
* atpD (F7D01_02090): (GenBank) F0F1 ATP synthase subunit beta [K02112; EC 7.1.2.2, 7.2.2.1]
* F7D01_02095: ATP synthase F1 subunit epsilon [K02114]
* F7D01_11200: protoheme IX farnesyltransferase [K02257; EC 2.5.1.141]
* F7D01_06400: heme A synthase [K02259; EC 1.17.99.9]
* ctaD (F7D01_11195): (GenBank) cytochrome c oxidase subunit I [K02274; EC 7.1.1.9]
* F7D01_07885: c-type cytochrome [K02275; EC 7.1.1.9]
* coxB (F7D01_11190): (GenBank) cytochrome c oxidase subunit II [K02275; EC 7.1.1.9]
* F7D01_11210: cytochrome c oxidase subunit 3 [K02276; EC 7.1.1.9]
* F7D01_06120: cytochrome ubiquinol oxidase subunit II [K02297; EC 7.1.1.3]
* F7D01_06115: cytochrome ubiquinol oxidase subunit I [K02298; EC 7.1.1.3]
* F7D01_08420: c-type cytochrome [K08738]
* F7D01_07880: cytochrome ubiquinol oxidase subunit I [K15408; EC 7.1.1.9]

## Modules complete in this genome
* NADH:quinone oxidoreductase, prokaryotes (M00144)
* Cytochrome bc1 complex respiratory unit (M00151)
* Cytochrome c oxidase, prokaryotes (M00155)
* F-type ATPase, prokaryotes and chloroplasts (M00157)
